One subsystem of filtered-Reactions.tbl (DriesClose/Validation-PaRMMoSaHN), a genome-scale metabolic model of an organism or community that the file does not name: 28 reactions and 13 genes.

1. carbonate hydro-lyase (carbon-dioxide-forming), EC 4.2.1.1
   H+ + H2CO3 ⇌ H2O + CO2  (cytosol)
   Genes: EGBHEG_02485 and EGBHEG_02490 and EGBHEG_02515

2. Acetyl-CoA:acetyl-CoA C-acetyltransferase, EC 2.3.1.16, 2.3.1.9
   2 Acetyl-CoA ⇌ CoA + Acetoacetyl-CoA  (cytosol)
   Genes: EGBHEG_13825 or EGBHEG_24725

3. (S)-3-Hydroxybutanoyl-CoA:NAD+ oxidoreductase, EC 1.1.1.35
   NAD + (S)-3-Hydroxybutyryl-CoA ⇌ H+ + NADH + Acetoacetyl-CoA  (cytosol)
   Genes: EGBHEG_23535

4. butanoyl-CoA:acetyl-CoA C-butanoyltransferase, EC 2.3.1.9, 2.3.1.16
   Acetyl-CoA + Butyryl-CoA ⇌ CoA + 3-Oxohexanoyl-CoA  (cytosol)
   Genes: EGBHEG_13825 or EGBHEG_24725

5. (S)-Hydroxyhexanoyl-CoA:NAD+ oxidoreductase, EC 1.1.1.35
   NAD + (S)-Hydroxyhexanoyl-CoA ⇌ H+ + NADH + 3-Oxohexanoyl-CoA  (cytosol)
   Genes: EGBHEG_23535

6. (S)-3-Hydroxyhexadecanoyl-CoA:NAD+ oxidoreductase, EC 1.1.1.35
   NAD + (S)-3-Hydroxyhexadecanoyl-CoA ⇌ H+ + NADH + 3-Oxopalmitoyl-CoA  (cytosol)
   Genes: EGBHEG_23535

7. (S)-3-Hydroxydodecanoyl-CoA:NAD+ oxidoreductase, EC 1.1.1.35
   NAD + (S)-3-Hydroxydodecanoyl-CoA ⇌ H+ + NADH + 3-Oxododecanoyl-CoA  (cytosol)
   Genes: EGBHEG_23535

8. (S)-Hydroxydecanoyl-CoA:NAD+ oxidoreductase, EC 1.1.1.35
   NAD + (S)-Hydroxydecanoyl-CoA ⇌ H+ + NADH + 3-Oxodecanoyl-CoA  (cytosol)
   Genes: EGBHEG_23535

9. (S)-Hydroxyoctanoyl-CoA:NAD+ oxidoreductase, EC 1.1.1.35
   NAD + (S)-Hydroxyoctanoyl-CoA ⇌ H+ + NADH + 3-Oxooctanoyl-CoA  (cytosol)
   Genes: EGBHEG_23535

10. 3alpha,7alpha,24-trihydroxy-5beta-cholestanoyl-CoA:NAD+ oxidoreductase, EC 1.1.1.35
   NAD + 3alpha,7alpha,24-Trihydroxy-5beta-cholestanoyl-CoA ⇌ H+ + NADH + 3alpha,7alpha-Dihydroxy-5beta-24-oxocholestanoyl-CoA  (cytosol)
   Genes: EGBHEG_23535

11. 3alpha,7alpha,12alpha,24-tetrahydroxy-5beta-cholestanoyl-CoA:NAD+ oxidoreductase, EC 1.1.1.35
   NAD + 3alpha,7alpha,12alpha,24-Tetrahydroxy-5beta-cholestanoyl-CoA ⇌ H+ + NADH + 3alpha,7alpha,12alpha-Trihydroxy-5beta-24-oxocholestanoyl-CoA  (cytosol)
   Genes: EGBHEG_23535

12. 3alpha,7alpha,12alpha,24-tetrahydroxy-5beta-cholestanoyl-CoA:NAD+ oxidoreductase, EC 1.1.1.35
   NAD + (24R,25R)-3alpha,7alpha,12alpha,24-Tetrahydroxy-5beta-cholestan-26- oyl-CoA ⇌ H+ + NADH + 3alpha,7alpha,12alpha-Trihydroxy-5beta-24-oxocholestanoyl-CoA  (cytosol)
   Genes: EGBHEG_23535

13. 4-hydroxybutanoyl-CoA hydro-lyase, EC 4.2.1.120
   4-Hydroxybutyryl-CoA → H2O + 3-Butenoyl-CoA  (cytosol)
   Genes: EGBHEG_01740

14. (3S)-3-Hydroxyacyl-CoA:NAD+ oxidoreductase, EC 1.1.1.35
   NAD + (Hydroxymethylphenyl)succinyl-CoA ⇌ H+ + NADH + Benzoylsuccinyl-CoA  (cytosol)
   Genes: EGBHEG_23535

15. (S)-3-hydroxyacyl-CoA:NAD+ oxidoreductase, EC 1.1.1.35
   H+ + NADH + 3-Oxoadipyl-CoA → NAD + (3S)-3-Hydroxyadipyl-CoA  (cytosol)
   Genes: EGBHEG_23535

16. Acetyl-CoA carbon-dioxide ligase, EC 2.1.3.15
   Acetyl-CoA + carboxybiotin → Malonyl-CoA + BIOT  (cytosol)
   Genes: EGBHEG_18915

17. (3S)-3-Hydroxyacyl-CoA:NAD+ oxidoreductase, EC 1.1.1.35
   NAD + (S)-3-Hydroxyacyl-CoA ⇌ H+ + NADH + 3-Oxoacyl-CoA  (cytosol)
   Genes: EGBHEG_23535

18. (S)-3-Hydroxytetradecanoyl-CoA:NAD+ oxidoreductase, EC 1.1.1.35
   H+ + NADH + 3-Oxotetradecanoyl-CoA → NAD + (S)-3-Hydroxytetradecanoyl-CoA  (cytosol)
   Genes: EGBHEG_23535

19. rxn07680, EC 1.1.1.35
   NAD + 3-Hydroxy-OPC8-CoA ⇌ H+ + NADH + 3-Oxo-OPC8-CoA  (cytosol)
   Genes: EGBHEG_23535

20. rxn07684, EC 1.1.1.35
   NAD + 3-Hydroxy-OPC6-CoA ⇌ H+ + NADH + 3-Oxo-OPC6-CoA  (cytosol)
   Genes: EGBHEG_23535

21. rxn07688, EC 1.1.1.35
   NAD + 3-Hydroxy-OPC4-CoA ⇌ H+ + NADH + 3-Oxo-OPC4-CoA  (cytosol)
   Genes: EGBHEG_23535

22. 3-hydroxy-5-methylhex-4-enoyl-CoA:NAD+ oxidoreductase, EC 1.1.1.35
   NAD + 3-Hydroxy-5-methylhex-4-enoyl-CoA ⇌ H+ + NADH + 5-Methyl-3-oxo-4-hexenoyl-CoA  (cytosol)
   Genes: EGBHEG_23535

23. 3-hydroxyacyl-CoA dehydrogenase (3-oxooctadecanoyl-CoA), EC 1.1.1.35
   NAD + (S)-3-Hydroxyoctadecanoyl-CoA → H+ + NADH + 3-Oxostearoyl-CoA  (cytosol)
   Genes: EGBHEG_23535

24. 3-Hydroxy-2-methylpropanoate:NAD+ oxidoreductase, EC 1.1.1.35
   NAD + (2R)-3-hydroxy-2-methylpropanoate ⇌ H+ + NADH + (2S)-2-methyl-3-oxopropanoate  (cytosol)
   Genes: EGBHEG_23535

25. succinate-semialdehyde:NADP+ oxidoreductase (CoA-acylating), EC 1.2.1.76
   H+ + NADPH + Succinyl-CoA ⇌ NADP + CoA + 4-Oxobutanoate  (cytosol)
   Genes: EGBHEG_22150 or EGBHEG_23635

26. 4-hydroxybutanoyl-CoA dehydratase, EC 4.2.1.120
   4-Hydroxybutyryl-CoA → H2O + Crotonyl-CoA  (cytosol)
   Genes: EGBHEG_01740

27. biotin-carboxyl-carrier-protein:carbon-dioxide ligase (ADP-forming), EC 6.3.4.14
   ATP + H2CO3 + Holo-[carboxylase] → Phosphate + H+ + ADP + Carboxybiotin-carboxyl-carrier protein  (cytosol)
   Genes: EGBHEG_05000 or EGBHEG_06090 or EGBHEG_18910

28. Acetyl-CoA:carbon-dioxide ligase (ADP-forming), EC 2.1.3.15
   Acetyl-CoA + Carboxybiotin-carboxyl-carrier protein → Malonyl-CoA + Holo-[carboxylase]  (cytosol)
   Genes: EGBHEG_18915

Genes: EGBHEG_02485, EGBHEG_02490, EGBHEG_02515, EGBHEG_13825, EGBHEG_24725, EGBHEG_23535, EGBHEG_01740, EGBHEG_18915, EGBHEG_05000, EGBHEG_06090, EGBHEG_18910, EGBHEG_22150, EGBHEG_23635

Subsystem: 3-hydroxypropanoate/4-hydroxybutanate cycle